One subsystem of AGORA2 Escherichia coli F11, a genome-scale metabolic model of Escherichia coli F11, version 2.01: 3 reactions and 10 genes.

- 2 proton + 2 superoxide -> Hydrogen peroxide + O2 in the cytosol. Superoxide Dismutase (EC 1.15.1.1), encoded by ECF11_RS14580 or (WP_000007283.1 or ECF11_RS18605) or ECF11_RS18655 or WP_001298528.1.
- Hydrogen peroxide + Reduced thioredoxin -> 2 Water + Oxidized thioredoxin in the cytosol. hydrogen peroxide reductase (thioredoxin) (EC 1.11.1.7), encoded by ECF11_RS23855 or WP_001267176.1 or ECF11_RS24125.
- 2 Hydrogen peroxide -> 2 Water + O2 in the cytosol. Hydrogen-Peroxide:Hydrogen-Peroxide Oxidoreductase Ec:1.11.1.6, encoded by (ECF11_RS14775 or ECF11_RS09560) or (ECF11_RS09560 or ECF11_RS14775).

Subsystem: ROS detoxification